Glutathione metabolism - Halomonas sp. DN3
KEGG pathway hadn00480
Organism: Halomonas sp. DN3 (Prokaryotes > Bacteria > other Gammaproteobacteria > Halomonas)
The steps and any description are KEGG's general ones. This genome's genes are matched to them by orthology.
Only part of this genome's gene assignments is listed here.
Class: Metabolism > Metabolism of other amino acids

Glutathione biosynthesis, glutamate => glutathione (module M00118, complete in this genome):
1) L-Glutamate => gamma-L-Glutamyl-L-cysteine. ATP + L-Glutamate + L-Cysteine <=> ADP + Orthophosphate + gamma-L-Glutamyl-L-cysteine (R00894, EC 6.3.2.2). Catalysed by glutamate---cysteine ligase: gshA (NKF27_04525).
2) gamma-L-Glutamyl-L-cysteine => Glutathione. ATP + gamma-L-Glutamyl-L-cysteine + Glycine <=> ADP + Orthophosphate + Glutathione (R00497, EC 6.3.2.3). Catalysed by glutathione synthase: gshB (NKF27_00310).

Further reactions:
5-Oxoproline => L-Glutamate. ATP + 5-Oxoproline + 2 H2O <=> ADP + Orthophosphate + L-Glutamate (R00251, EC 3.5.2.9). Catalysed by 5-oxoprolinase (ATP-hydrolysing) subunit B: pxpB (NKF27_15305).
NADPH + Glutathione disulfide => NADP+ + Glutathione. 2 Glutathione + NADP+ <=> Glutathione disulfide + NADPH + H+ (R00115, EC 1.8.1.7). Catalysed by glutathione reductase (NADPH): gorA (NKF27_10075).
Cys-Gly => Glycine + L-Cysteine. Cys-Gly + H2O <=> L-Cysteine + Glycine (R00899, EC 3.4.11.1, 3.4.11.2, 3.4.13.-). Catalysed by leucyl aminopeptidase: NKF27_02655; aminopeptidase N: pepN (NKF27_14665); dipeptidase D: NKF27_01905.
R-S-Cysteinylglycine => S-Substituted L-cysteine + Glycine. R-S-Cysteinylglycine + H2O <=> S-Substituted L-cysteine + Glycine (R04951, EC 3.4.11.1, 3.4.11.2, 3.4.13.-). Catalysed by leucyl aminopeptidase: NKF27_02655; aminopeptidase N: pepN; dipeptidase D: NKF27_01905.
Glutathione <=> Cys-Gly + 5-Oxoproline (R11861, EC 4.3.2.7). Catalysed by glutathione-specific gamma-glutamylcyclotransferase: NKF27_14535.
NADP+ => NADPH. Isocitrate + NADP+ <=> 2-Oxoglutarate + CO2 + NADPH + H+ (R00267, EC 1.1.1.42). Catalysed by isocitrate dehydrogenase: icd (NKF27_14045).
NADP+ => NADPH. beta-D-Glucose 6-phosphate + NADP+ <=> D-Glucono-1,5-lactone 6-phosphate + NADPH + H+ (R02736, EC 1.1.1.363, 1.1.1.49). Catalysed by glucose-6-phosphate 1-dehydrogenase: zwf (NKF27_04200).

Modules complete in this genome:
Glutathione biosynthesis, glutamate => glutathione (M00118)
